Pathway: Histidine metabolism - Xanthomonas citri pv. citri UI7
KEGG pathway xcu00340
Organism: Xanthomonas citri pv. citri UI7 (Prokaryotes > Bacteria > other Gammaproteobacteria > Xanthomonas)
Projected from a reference pathway through KEGG orthologs, so not all of it need apply to this organism.
Class: Metabolism > Amino acid metabolism

Histidine biosynthesis, PRPP => histidine (module M00026, complete in this genome)
1) 5-Phospho-alpha-D-ribose 1-diphosphate <=> 1-(5-Phospho-D-ribosyl)-ATP. 1-(5-Phospho-D-ribosyl)-ATP + Diphosphate <=> ATP + 5-Phospho-alpha-D-ribose 1-diphosphate (R01071, EC 2.4.2.17). Catalysed by ATP phosphoribosyltransferase: J159_01972.
2) 1-(5-Phospho-D-ribosyl)-ATP => Phosphoribosyl-AMP. 1-(5-Phospho-D-ribosyl)-ATP + H2O <=> Phosphoribosyl-AMP + Diphosphate (R04035, EC 3.6.1.31). Catalysed by phosphoribosyl-AMP cyclohydrolase / phosphoribosyl-ATP pyrophosphohydrolase: J159_01979.
3) Phosphoribosyl-AMP => 5-(5-Phospho-D-ribosylaminoformimino)-1-(5-phosphoribosyl)-imidazole-4-carboxamide. Phosphoribosyl-AMP + H2O <=> 5-(5-Phospho-D-ribosylaminoformimino)-1-(5-phosphoribosyl)-imidazole-4-carboxamide (R04037, EC 3.5.4.19). Catalysed by phosphoribosyl-AMP cyclohydrolase / phosphoribosyl-ATP pyrophosphohydrolase: J159_01979.
4) 5-(5-Phospho-D-ribosylaminoformimino)-1-(5-phosphoribosyl)-imidazole-4-carboxamide <=> N-(5'-Phospho-D-1'-ribulosylformimino)-5-amino-1-(5''-phospho-D-ribosyl)-4-imidazolecarboxamide (R04640, EC 5.3.1.16). Catalysed by phosphoribosylformimino-5-aminoimidazole carboxamide ribotide isomerase: J159_01977.
5) N-(5'-Phospho-D-1'-ribulosylformimino)-5-amino-1-(5''-phospho-D-ribosyl)-4-imidazolecarboxamide => D-erythro-1-(Imidazol-4-yl)glycerol 3-phosphate. N-(5'-Phospho-D-1'-ribulosylformimino)-5-amino-1-(5''-phospho-D-ribosyl)-4-imidazolecarboxamide + L-Glutamine <=> D-erythro-1-(Imidazol-4-yl)glycerol 3-phosphate + 1-(5'-Phosphoribosyl)-5-amino-4-imidazolecarboxamide + L-Glutamate (R04558, EC 4.3.2.10). Catalysed by imidazole glycerol-phosphate synthase subunit HisF: J159_01978; imidazole glycerol-phosphate synthase subunit HisH: J159_01976.
6) D-erythro-1-(Imidazol-4-yl)glycerol 3-phosphate => 3-(Imidazol-4-yl)-2-oxopropyl phosphate. D-erythro-1-(Imidazol-4-yl)glycerol 3-phosphate <=> 3-(Imidazol-4-yl)-2-oxopropyl phosphate + H2O (R03457, EC 4.2.1.19). Catalysed by imidazoleglycerol-phosphate dehydratase / histidinol-phosphatase: J159_01975.
7) 3-(Imidazol-4-yl)-2-oxopropyl phosphate <=> L-Histidinol phosphate. L-Histidinol phosphate + 2-Oxoglutarate <=> 3-(Imidazol-4-yl)-2-oxopropyl phosphate + L-Glutamate (R03243, EC 2.6.1.9). Catalysed by histidinol-phosphate aminotransferase: J159_01974, J159_03582, J159_01776.
8) L-Histidinol phosphate => L-Histidinol. L-Histidinol phosphate + H2O <=> L-Histidinol + Orthophosphate (R03013, EC 3.1.3.15). Catalysed by imidazoleglycerol-phosphate dehydratase / histidinol-phosphatase: J159_01975.
9) L-Histidinol => L-Histidinal. L-Histidinol + NAD+ <=> L-Histidinal + NADH + H+ (R03012, EC 1.1.1.23). Catalysed by histidinol dehydrogenase: J159_01973.
10) L-Histidinal => L-Histidine. L-Histidinal + H2O + NAD+ <=> L-Histidine + NADH + H+ (R01163, EC 1.1.1.23). Catalysed by histidinol dehydrogenase: J159_01973.

Histidine degradation, histidine => N-formiminoglutamate => glutamate (module M00045, complete in this genome)
1) L-Histidine => Urocanate. L-Histidine <=> Urocanate + Ammonia (R01168, EC 4.3.1.3). Catalysed by histidine ammonia-lyase: J159_01786.
2) Urocanate => 4-Imidazolone-5-propanoate. 4-Imidazolone-5-propanoate <=> Urocanate + H2O (R02914, EC 4.2.1.49). Catalysed by urocanate hydratase: J159_01784.
3) 4-Imidazolone-5-propanoate => N-Formimino-L-glutamate. 4-Imidazolone-5-propanoate + H2O <=> N-Formimino-L-glutamate (R02288, EC 3.5.2.7). Catalysed by imidazolonepropionase: J159_01787.
4) N-Formimino-L-glutamate => N-Formyl-L-glutamate. N-Formimino-L-glutamate + H2O <=> N-Formyl-L-glutamate + Ammonia (R02286, EC 3.5.3.13). Catalysed by formimidoylglutamate deiminase: J159_01788.
5) N-Formyl-L-glutamate => L-Glutamate. N-Formyl-L-glutamate + H2O <=> Formate + L-Glutamate (R00525, EC 3.5.1.68). Catalysed by N-formylglutamate deformylase: J159_01785.

Further reactions
  L-Histidine => Hercynine. L-Histidine + 3 S-Adenosyl-L-methionine + H+ <=> Hercynine + 3 S-Adenosyl-L-homocysteine (R01169, EC 2.1.1.44). Catalysed by L-histidine Nalpha-methyltransferase: J159_00300.
  Imidazole-4-acetaldehyde => Imidazole-4-acetate. Imidazole-4-acetaldehyde + NAD+ + H2O <=> Imidazole-4-acetate + NADH + H+ (R04065, EC 1.2.1.3). Catalysed by aldehyde dehydrogenase (NAD+): J159_04369, J159_01006.
  N-Methylhistamine => Methylimidazole acetaldehyde. N-Methylhistamine + H2O + Oxygen <=> Methylimidazole acetaldehyde + Ammonia + Hydrogen peroxide (R04674, EC 1.4.3.4). Catalysed by monoamine oxidase: J159_03585.

Modules complete in this genome
  Histidine biosynthesis, PRPP => histidine (M00026)
  Histidine degradation, histidine => N-formiminoglutamate => glutamate (M00045)
